Citrate cycle (TCA cycle) in Staphylococcus aureus (strain ECT-R 2)
Subsystem of Path2Models BMID000000142376, a genome-scale metabolic model of Staphylococcus aureus (strain ECT-R 2). It holds 25 reactions and 27 genes.
The model assigns no subsystems; reactions are grouped by the KEGG pathway of their KEGG reaction, so a group may be only a fragment of its pathway. Arrows are two-way because the pipeline did not curate directions.

1. oxalosuccinate carboxy-lyase (2-oxoglutarate-forming), EC 1.1.1.41, 1.1.1.42, 4.1.1.-
   H(+) + oxalatosuccinate(3-) <-> CO(2) + 2-oxoglutarate  (intracellular)
   Genes: ECTR2_1534

2. 2-oxoglutarate:ferredoxin oxidoreductase (decarboxylating), EC 1.2.7.3
   2 H(+) + CO(2) + 2 reduced ferredoxin + succinyl-CoA(5-) <-> CoA + 2 oxidized ferredoxin + 2-oxoglutarate  (intracellular)
   Genes: ECTR2_1145 or ECTR2_1146 or ECTR2_1269 or ECTR2_1270 or ECTR2_1370 or ECTR2_951

3. R00621, EC 1.2.4.2
   2 H(+) + 2-oxoglutarate + Thiamine diphosphate <-> CO(2) + 3-Carboxy-1-hydroxypropyl-ThPP  (intracellular)
   Genes: ECTR2_1270 or ECTR2_1145 or ECTR2_1146 or ECTR2_1269 or ECTR2_1370 or ECTR2_951

4. R03316, EC 1.2.4.2
   [Dihydrolipoyllysine-residue succinyltransferase] S-succinyldihydrolipoyllysine + Thiamine diphosphate <-> 3-Carboxy-1-hydroxypropyl-ThPP + Enzyme N6-(lipoyl)lysine  (intracellular)
   Genes: ECTR2_1270 or ECTR2_1145 or ECTR2_1146 or ECTR2_1269 or ECTR2_1370 or ECTR2_951

5. R03270, EC 1.2.4.1
   H(+) + [Dihydrolipoyllysine-residue acetyltransferase] S-acetyldihydrolipoyllysine + Thiamine diphosphate <-> 2-Hydroxyethyl-ThPP + Enzyme N6-(lipoyl)lysine  (intracellular)
   Genes: ECTR2_948 or ECTR2_949 or ECTR2_1370 or ECTR2_950 or ECTR2_951

6. pyruvate:thiamin diphosphate acetaldehydetransferase (decarboxylating), EC 1.2.4.1, 2.2.1.6, 4.1.1.1
   H(+) + H(+) + pyruvate + Thiamine diphosphate <-> CO(2) + 2-Hydroxyethyl-ThPP  (intracellular)
   Genes: ECTR2_948 or ECTR2_949 or ECTR2_1905 or ECTR2_1906 or ECTR2_2068 or ECTR2_1370 or ECTR2_950 or ECTR2_951

7. ATP:oxaloacetate carboxy-lyase (transphosphorylating;phosphoenolpyruvate-forming), EC 4.1.1.49
   CO(2) + ADP + phosphoenolpyruvate <-> ATP + oxaloacetate  (intracellular)
   Genes: ECTR2_1626

8. acetyl-CoA:oxaloacetate C-acetyltransferase (thioester-hydrolysing), EC 2.3.3.1, 2.3.3.3, 4.1.3.7
   H2O + acetyl-CoA(4-) + oxaloacetate <-> H(+) + CoA + citrate  (intracellular)
   Genes: ECTR2_1535

9. citrate hydro-lyase (cis-aconitate-forming), EC 4.2.1.3, 4.2.1.4
   H2O + cis-aconitate(3-) <-> citrate  (intracellular)
   Genes: ECTR2_1208

10. acetyl-CoA:oxaloacetate C-acetyltransferase [(pro-S)-carboxymethyl-forming, ADP-phosphorylating], EC 2.3.3.8, 4.1.3.6
   CoA + citrate + ATP <-> acetyl-CoA(4-) + oxaloacetate + ADP + phosphate  (intracellular)
   Genes: ECTR2_1535

11. acetyl-CoA:enzyme N6-(dihydrolipoyl)lysine S-acetyltransferase, EC 2.3.1.12
   dihydrolipoylprotein + acetyl-CoA(4-) <-> CoA + [Dihydrolipoyllysine-residue acetyltransferase] S-acetyldihydrolipoyllysine  (intracellular)
   Genes: ECTR2_950 or ECTR2_1370 or ECTR2_948 or ECTR2_949 or ECTR2_951

12. pyruvate:ferredoxin 2-oxidoreductase (CoA-acetylating), EC 1.2.7.-, 1.2.7.1
   H(+) + CO(2) + reduced ferredoxin + acetyl-CoA(4-) <-> CoA + oxidized ferredoxin + pyruvate  (intracellular)
   Genes: ECTR2_1370 or ECTR2_186 or ECTR2_948 or ECTR2_949 or ECTR2_950 or ECTR2_951

13. Pyruvate:carbon-dioxide ligase (ADP-forming), EC 6.4.1.1
   pyruvate + ATP + bicarbonate <-> H(+) + oxaloacetate + ADP + phosphate  (intracellular)
   Genes: ECTR2_969

14. GTP:oxaloacetate carboxy-lyase (adding GTP;phosphoenolpyruvate-forming), EC 4.1.1.32
   H(+) + oxaloacetate + GTP <-> CO(2) + GDP(2-) + phosphoenolpyruvate  (intracellular)
   Genes: ECTR2_1626

15. ITP:oxaloacetate carboxy-lyase (adding ITP; phosphoenolpyruvate-forming), EC 4.1.1.32, 4.1.1.49
   H(+) + CO(2) + phosphoenolpyruvate + IDP <-> ITP(3-) + oxaloacetate  (intracellular)
   Genes: ECTR2_1626

16. Succinate:CoA ligase (IDP-forming), EC 6.2.1.4
   H(+) + phosphate + IDP + succinyl-CoA(5-) <-> CoA + succinate(2-) + ITP(3-)  (intracellular)
   Genes: ECTR2_1101 or ECTR2_1102

17. Succinate:CoA ligase (ADP-forming), EC 6.2.1.4, 6.2.1.5
   ADP + phosphate + succinyl-CoA(5-) <-> CoA + succinate(2-) + ATP  (intracellular)
   Genes: ECTR2_1101 or ECTR2_1102

18. Succinate:CoA ligase (GDP-forming), EC 6.2.1.4
   H(+) + CoA + succinate(2-) + GTP <-> GDP(2-) + phosphate + succinyl-CoA(5-)  (intracellular)
   Genes: ECTR2_1101 or ECTR2_1102

19. succinyl-CoA:enzyme N6-(dihydrolipoyl)lysine S-succinyltransferase, EC 2.3.1.61
   dihydrolipoylprotein + succinyl-CoA(5-) <-> CoA + [Dihydrolipoyllysine-residue succinyltransferase] S-succinyldihydrolipoyllysine  (intracellular)
   Genes: ECTR2_1269 or ECTR2_1145 or ECTR2_1146 or ECTR2_1270 or ECTR2_1370 or ECTR2_951

20. Succinate:ubiquinone oxidoreductase, EC 1.3.5.1
   succinate(2-) + Ubiquinone <-> Ubiquinol + fumarate(2-)  (intracellular)
   Genes: ECTR2_1001 or ECTR2_1002 or ECTR2_1003

21. (S)-malate hydro-lyase (fumarate-forming), EC 4.2.1.2
   H2O + fumarate(2-) <-> (S)-malate  (intracellular)
   Genes: ECTR2_1693

22. Isocitrate:NAD+ oxidoreductase (decarboxylating), EC 1.1.1.286, 1.1.1.41
   NAD(+) + isocitrate(3-) <-> NADH(2-) + CO(2) + 2-oxoglutarate  (intracellular)
   Genes: ECTR2_1534

23. enzyme N6-(dihydrolipoyl)lysine:NAD+ oxidoreductase, EC 1.8.1.4
   H(+) + NADH(2-) + Enzyme N6-(lipoyl)lysine <-> dihydrolipoylprotein + NAD(+)  (intracellular)
   Genes: ECTR2_1370 or ECTR2_951 or ECTR2_1145 or ECTR2_1146 or ECTR2_1269 or ECTR2_1270 or ECTR2_1367 or ECTR2_1368 or ECTR2_1369 or ECTR2_948 or ECTR2_949 or ECTR2_950

24. Isocitrate:NADP+ oxidoreductase, EC 1.1.1.42
   H(+) + oxalatosuccinate(3-) + NADPH <-> NADP(+) + isocitrate(3-)  (intracellular)
   Genes: ECTR2_1534

25. isocitrate hydro-lyase (cis-aconitate-forming), EC 4.2.1.3
   H2O + cis-aconitate(3-) <-> isocitrate(3-)  (intracellular)
   Genes: ECTR2_1208

Genes: ECTR2_948, ECTR2_949, ECTR2_1905, ECTR2_1906, ECTR2_2068, ECTR2_1370, ECTR2_950, ECTR2_951, ECTR2_1145, ECTR2_1146, ECTR2_1269, ECTR2_1270, ECTR2_1367, ECTR2_1368, ECTR2_1369, ECTR2_1626, ECTR2_1101, ECTR2_1102, ECTR2_1534, ECTR2_1693, ECTR2_1208, ECTR2_1535, ECTR2_969, ECTR2_186, ECTR2_1001, ECTR2_1002, ECTR2_1003